One subsystem of eciCW773-isozyme (HanhanXioyoge/ECOMAP), a genome-scale metabolic model of Corynebacterium glutamicum ATCC 13032: 100 reactions and 26 genes.
The model file names no subsystems; reactions are grouped by the subsystem or pathway that their identifiers have in BiGG, VMH, KEGG or MetaCyc, so a group may be only a fragment of its pathway.

1. 3'-nucleotidase (UMP), EC 3.1.3.6
   3'-UMP + H2O → Phosphate + Uridine  (cytosol)

2. 3'-nucleotidase (CMP), EC 3.1.3.6
   3'-cmp + H2O → Cytidine + Phosphate  (cytosol)

3. cytidine kinase (GTP), EC 2.7.1.213, 2.7.1.48
   Cytidine + GTP → CMP + GDP + H+  (cytosol)

4. 3'-nucleotidase (AMP), EC 3.1.3.6
   3'-AMP + H2O + 31.0892 prot_pool → Adenosine + Phosphate  (cytosol)
   Genes: Cgl0328

5. adenosine kinase, EC 2.7.1.20, 2.7.1.74
   Adenosine + ATP + 0.00613575 prot_pool → ADP + AMP + H+  (cytosol)
   Genes: Cgl0556

6. 3'-nucleotidase (GMP), EC 3.1.3.6
   3'-GMP + H2O + 31.0892 prot_pool → Guanosine + Phosphate  (cytosol)
   Genes: Cgl0328

7. guanosine kinase, EC 2.7.1.73
   ATP + Guanosine → ADP + GMP + H+  (cytosol)

8. guanylate kinase (GMP:ATP), EC 2.7.4.8
   ATP + GMP + 0.00382537 prot_pool → ADP + GDP  (cytosol)
   Genes: Cgl1606

9. 5'-nucleotidase (GMP), EC 3.1.3.5
   GMP + H2O + 0.0265258 prot_pool → Guanosine + Phosphate  (cytosol)
   Genes: Cgl0328

10. adenylate kinase, EC 2.7.4.3
   AMP + ATP + 0.00613575 prot_pool → 2 ADP  (cytosol)
   Genes: Cgl0556

11. adenylate kinase (reversible), EC 2.7.4.3
   2 ADP + 0.0137839 prot_pool → AMP + ATP  (cytosol)
   Genes: Cgl0556

12. adentylate kinase (GTP), EC 2.7.4.10, 2.7.4.4
   AMP + GTP + 3.98373 prot_pool → ADP + GDP  (cytosol)
   Genes: Cgl0315

13. adentylate kinase (GTP) (reversible), EC 2.7.4.10, 2.7.4.4
   ADP + GDP + 3.9339 prot_pool → AMP + GTP  (cytosol)
   Genes: Cgl0315

14. adenylate cyclase, EC 4.6.1.1
   ATP + 0.0022779 prot_pool → cAMP + Diphosphate  (cytosol)
   Genes: Cgl0311

15. ADPribose diphosphatase, EC 3.6.1.13
   ADPribose + H2O + 0.0563248 prot_pool → AMP + 2 H+ + alpha-D-Ribose 5-phosphate  (cytosol)
   Genes: Cgl1418

16. AMP nucleosidase, EC 3.2.2.4
   AMP + H2O + 0.238105 prot_pool → Adenine + alpha-D-Ribose 5-phosphate  (cytosol)
   Genes: Cgl0095

17. adenine phosphoribosyltransferase, EC 2.4.2.7
   Adenine + 5-Phospho-alpha-D-ribose 1-diphosphate + 0.607169 prot_pool → AMP + Diphosphate  (cytosol)
   Genes: Cgl1654

18. Ap5A hydrolase, EC 3.6.1.61
   P1,P5-Bis(5'-adenosyl) pentaphosphate + H2O + 1.5352 prot_pool → ADP + ATP + 2 H+  (cytosol)
   Genes: Cgl1714

19. ATP amine hydrolysis (spontaneous), EC 3.5.4.17, 3.5.4.18
   ATP + H2O + H+ → ITP + Ammonium  (cytosol)

20. adentylate kinase (ITP)
   AMP + ITP + 4.55849 prot_pool → ADP + IDP  (cytosol)
   Genes: Cgl0315

21. adentylate kinase (ITP) (reversible)
   ADP + IDP + 4.65045 prot_pool → AMP + ITP  (cytosol)
   Genes: Cgl0315

22. nucleoside-triphosphatase (ITP), EC 3.6.1.15
   H2O + ITP → H+ + IDP + Phosphate  (cytosol)

23. Nucleoside triphosphate pyrophosphorylase (itp), EC 3.6.1.19
   H2O + ITP + 2.08299 prot_pool → H+ + IMP + Diphosphate  (cytosol)
   Genes: Cgl2500

24. 5'-nucleotidase (IMP), EC 3.1.3.5
   H2O + IMP + 0.0265258 prot_pool → Inosine + Phosphate  (cytosol)
   Genes: Cgl0328

25. Inosine hydrolase, EC 3.2.2.8
   H2O + Inosine + 105.788 prot_pool → Hypoxanthine + D-Ribose  (cytosol)
   Genes: Cgl2835

26. Creatinine deaminase, EC 3.5.4.21
   Creatinine + H2O + 0.114286 prot_pool → Ammonia + N-methylhydantoin  (cytosol)
   Genes: Cgl0076

27. cytidylate kinase (CMP), EC 2.7.4.14
   ATP + CMP + 0.0163543 prot_pool → ADP + CDP  (cytosol)
   Genes: Cgl1427

28. cytidylate kinase (CMP) (reversible), EC 2.7.4.14
   ADP + CDP + 0.0163543 prot_pool → ATP + CMP  (cytosol)
   Genes: Cgl1427

29. nucleoside-diphosphate kinase (ATP:CDP), EC 2.7.4.6
   ATP + CDP + 0.00788702 prot_pool → ADP + CTP  (cytosol)
   Genes: Cgl2370

30. nucleoside-diphosphate kinase (ATP:CDP) (reversible), EC 2.7.4.6
   ADP + CTP + 0.0718098 prot_pool → ATP + CDP  (cytosol)
   Genes: Cgl2370

31. ribonucleoside-diphosphate reductase (CDP), EC 1.17.4.1
   CDP + Reduced thioredoxin + 5.09978 prot_pool → dCDP + H2O + Oxidized thioredoxin  (cytosol)
   Genes: Cgl2525 and Cgl2530

32. cytidylate kinase (dCMP) (reversible), EC 2.7.4.14
   ADP + dCDP + 0.0163543 prot_pool → ATP + dCMP  (cytosol)
   Genes: Cgl1427

33. cytidylate kinase (dCMP), EC 2.7.4.14
   ATP + dCMP + 0.0918531 prot_pool → ADP + dCDP  (cytosol)
   Genes: Cgl1427

34. nucleoside-diphosphate kinase (ATP:dCDP), EC 2.7.4.6
   ATP + dCDP + 0.00788702 prot_pool → ADP + dCTP  (cytosol)
   Genes: Cgl2370

35. nucleoside-diphosphate kinase (ATP:dCDP) (reversible), EC 2.7.4.6
   ADP + dCTP + 0.00788702 prot_pool → ATP + dCDP  (cytosol)
   Genes: Cgl2370

36. Nucleoside triphosphate pyrophosphorylase (dctp), EC 3.6.1.19
   dCTP + H2O + 1.98134 prot_pool → dCMP + H+ + Diphosphate  (cytosol)
   Genes: Cgl2500

37. 5'-nucleotidase (dCMP), EC 3.1.3.5
   dCMP + H2O + 0.0265258 prot_pool → Deoxycytidine + Phosphate  (cytosol)
   Genes: Cgl0328

38. ribonucleoside-diphosphate reductase (CDP) (glutaredoxin)
   CDP + glutaredoxin (reduced) + 3.4609 prot_pool → dCDP + glutaredoxin (oxidized) + H2O  (cytosol)
   Genes: Cgl2530

39. nucleoside-triphosphatase (CTP), EC 3.6.1.15
   CTP + H2O → CDP + H+ + Phosphate  (cytosol)

40. Nucleoside triphosphate pyrophosphorylase (ctp), EC 3.6.1.19
   CTP + H2O + 1.75876 prot_pool → CMP + H+ + Diphosphate  (cytosol)
   Genes: Cgl2500

41. ribonucleoside-triphosphate reductase (CTP) (flavodoxin)
   CTP + flavodoxin (reduced) - obsolete + 0.845184 prot_pool → dCTP + flavodoxin (oxidized) - obsolete + H2O  (cytosol)
   Genes: Cgl0205

42. guanylate kinase (GMP:ATP) (reversible), EC 2.7.4.8
   ADP + GDP + 0.00382537 prot_pool → ATP + GMP  (cytosol)
   Genes: Cgl1606

43. Gp4G hydrolase
   P1,P4-Bis(5'-guanosyl) tetraphosphate + H2O + 2.72619 prot_pool → 2 GDP + 2 H+  (cytosol)
   Genes: Cgl1002 and Cgl1003

44. GTP amine hydrolysis (spontaneous)
   GTP + H2O + H+ → Ammonium + XTP  (cytosol)

45. nucleoside-triphosphatase (XTP), EC 3.6.1.15
   H2O + XTP → H+ + Phosphate + XDP  (cytosol)

46. Nucleoside triphosphate pyrophosphorylase (xtp), EC 3.6.1.19
   H2O + XTP + 1.95887 prot_pool → H+ + Diphosphate + Xanthosine 5'-phosphate  (cytosol)
   Genes: Cgl2500

47. 5'-nucleotidase (XMP), EC 3.1.3.5
   H2O + Xanthosine 5'-phosphate + 0.0265258 prot_pool → Phosphate + Xanthosine  (cytosol)
   Genes: Cgl0328

48. guanine phosphoribosyltransferase, EC 2.4.2.8
   Guanine + 5-Phospho-alpha-D-ribose 1-diphosphate + 0.0798457 prot_pool → GMP + Diphosphate  (cytosol)
   Genes: Cgl2697

49. nucleoside-diphosphate kinase (ATP:GDP), EC 2.7.4.6
   ATP + GDP + 0.00788702 prot_pool → ADP + GTP  (cytosol)
   Genes: Cgl2370

50. nucleoside-diphosphate kinase (ATP:GDP) (reversible), EC 2.7.4.6
   ADP + GTP + 0.332883 prot_pool → ATP + GDP  (cytosol)
   Genes: Cgl2370

51. nucleoside-diphosphate kinase (ATP:UDP), EC 2.7.4.6
   ATP + UDP + 0.00788702 prot_pool → ADP + UTP  (cytosol)
   Genes: Cgl2370

52. nucleoside-diphosphate kinase (ATP:UDP) (reversible), EC 2.7.4.6
   ADP + UTP + 0.00788702 prot_pool → ATP + UDP  (cytosol)
   Genes: Cgl2370

53. Nucleoside triphosphate pyrophosphorylase (utp), EC 3.6.1.19
   H2O + UTP + 1.72046 prot_pool → H+ + Diphosphate + UMP  (cytosol)
   Genes: Cgl2500

54. 5'-nucleotidase (UMP), EC 3.1.3.5
   H2O + UMP + 0.0265258 prot_pool → Phosphate + Uridine  (cytosol)
   Genes: Cgl0328

55. UMP kinase, EC 2.7.4.22
   ATP + UMP + 0.080041 prot_pool → ADP + UDP  (cytosol)
   Genes: Cgl2024

56. ribonucleoside-triphosphate reductase (UTP) (flavodoxin)
   flavodoxin (reduced) - obsolete + UTP + 0.808892 prot_pool → dUTP + flavodoxin (oxidized) - obsolete + H2O  (cytosol)
   Genes: Cgl0205

57. dUTP diphosphatase, EC 3.6.1.23
   dUTP + H2O + 0.0755813 prot_pool → dUMP + H+ + Diphosphate  (cytosol)
   Genes: Cgl1905

58. 5'-nucleotidase (dUMP), EC 3.1.3.5
   dUMP + H2O + 0.0265258 prot_pool → Deoxyuridine + Phosphate  (cytosol)
   Genes: Cgl0328

59. deoxyuridine kinase (ATP:Deoxyuridine), EC 2.7.1.145, 2.7.1.21
   ATP + Deoxyuridine → ADP + dUMP + H+  (cytosol)

60. thymidylate synthase, EC 2.1.1.45
   dUMP + 5,10-Methylenetetrahydrofolate + 0.349884 prot_pool → 7,8-Dihydrofolate + dTMP  (cytosol)
   Genes: Cgl0844

61. dTMP kinase, EC 2.7.4.9
   ATP + dTMP + 0.163153 prot_pool → ADP + dTDP  (cytosol)
   Genes: Cgl0753

62. dTMP kinase (reversible), EC 2.7.4.9
   ADP + dTDP + 0.163153 prot_pool → ATP + dTMP  (cytosol)
   Genes: Cgl0753

63. 5'-nucleotidase (dTMP), EC 3.1.3.5
   dTMP + H2O + 0.0265258 prot_pool → Phosphate + Thymidine  (cytosol)
   Genes: Cgl0328

64. nucleoside-diphosphate kinase (ATP:dTDP), EC 2.7.4.6
   ATP + dTDP + 0.00788702 prot_pool → ADP + dTTP  (cytosol)
   Genes: Cgl2370

65. nucleoside-diphosphate kinase (ATP:dTDP) (reversible), EC 2.7.4.6
   ADP + dTTP + 0.00788702 prot_pool → ATP + dTDP  (cytosol)
   Genes: Cgl2370

66. Nucleoside triphosphate pyrophosphorylase (dttp), EC 3.6.1.19
   dTTP + H2O + 2.21478 prot_pool → dTMP + H+ + Diphosphate  (cytosol)
   Genes: Cgl2500

67. uridylate kinase (dUMP), EC 2.7.4.9
   ATP + dUMP + 0.163153 prot_pool → ADP + dUDP  (cytosol)
   Genes: Cgl0753

68. nucleoside-diphosphate kinase (ATP:dUDP), EC 2.7.4.6
   ATP + dUDP + 0.00788702 prot_pool → ADP + dUTP  (cytosol)
   Genes: Cgl2370

69. nucleoside-diphosphate kinase (ATP:dUDP) (reversible), EC 2.7.4.6
   ADP + dUTP + 0.00788702 prot_pool → ATP + dUDP  (cytosol)
   Genes: Cgl2370

70. uridylate kinase (dUMP) (reversible), EC 2.7.4.9
   ADP + dUDP + 0.163153 prot_pool → ATP + dUMP  (cytosol)
   Genes: Cgl0753

71. 5'-nucleotidase (CMP), EC 3.1.3.5
   CMP + H2O + 0.0265258 prot_pool → Cytidine + Phosphate  (cytosol)
   Genes: Cgl0328

72. 5'-nucleotidase (AMP), EC 3.1.3.5
   AMP + H2O + 0.0265258 prot_pool → Adenosine + Phosphate  (cytosol)
   Genes: Cgl0328

73. nucleoside-triphosphatase (dITP), EC 3.6.1.15
   dITP + H2O → DIDP + H+ + Phosphate  (cytosol)

74. nucleoside-triphosphatase (GTP), EC 3.6.1.15
   GTP + H2O → GDP + H+ + Phosphate  (cytosol)

75. Nucleoside triphosphate pyrophosphorylase (ditp), EC 3.6.1.19
   dITP + H2O + 2.14503 prot_pool → dIMP + H+ + Diphosphate  (cytosol)
   Genes: Cgl2500

76. 5'-nucleotidase (dIMP), EC 3.1.3.5
   dIMP + H2O + 0.0265258 prot_pool → Deoxyinosine + Phosphate  (cytosol)
   Genes: Cgl0328

77. Nucleoside triphosphate pyrophosphorylase (gtp), EC 3.6.1.19
   GTP + H2O + 1.94779 prot_pool → GMP + H+ + Diphosphate  (cytosol)
   Genes: Cgl2500

78. Nucleoside triphosphate pyrophosphorylase (atp), EC 3.6.1.19
   ATP + H2O + 2.14228 prot_pool → AMP + H+ + Diphosphate  (cytosol)
   Genes: Cgl2500

79. Nucleoside triphosphate tripolyhydrolase, EC 3.1.5.1
   GTP + H2O + 0.00320493 prot_pool → Guanosine + Inorganic triphosphate  (cytosol)
   Genes: Cgl2273

80. ribonucleoside-diphosphate reductase (ADP), EC 1.17.4.1
   ADP + Reduced thioredoxin + 5.09978 prot_pool → dADP + H2O + Oxidized thioredoxin  (cytosol)
   Genes: Cgl2525 and Cgl2530

81. nucleoside-diphosphate kinase (ATP:dADP), EC 2.7.4.6
   ATP + dADP + 0.00788702 prot_pool → ADP + dATP  (cytosol)
   Genes: Cgl2370

82. nucleoside-diphosphate kinase (ATP:dADP) (reversible), EC 2.7.4.6
   ADP + dATP + 0.00788702 prot_pool → ATP + dADP  (cytosol)
   Genes: Cgl2370

83. Nucleoside triphosphate pyrophosphorylase (datp), EC 3.6.1.19
   dATP + H2O + 2.18226 prot_pool → dAMP + H+ + Diphosphate  (cytosol)
   Genes: Cgl2500

84. 5'-nucleotidase (dAMP), EC 3.1.3.5
   dAMP + H2O + 0.0265258 prot_pool → Deoxyadenosine + Phosphate  (cytosol)
   Genes: Cgl0328

85. ribonucleoside-diphosphate reductase (ADP) (glutaredoxin)
   ADP + glutaredoxin (reduced) + 3.4609 prot_pool → dADP + glutaredoxin (oxidized) + H2O  (cytosol)
   Genes: Cgl2530

86. ribonucleoside-diphosphate reductase (GDP), EC 1.17.4.1
   GDP + Reduced thioredoxin + 5.09978 prot_pool → dGDP + H2O + Oxidized thioredoxin  (cytosol)
   Genes: Cgl2525 and Cgl2530

87. deoxyguanylate kinase (dGMP:ATP) (reversible), EC 2.7.4.8
   ADP + dGDP + 0.00382537 prot_pool → ATP + dGMP  (cytosol)
   Genes: Cgl1606

88. deoxyguanylate kinase (dGMP:ATP), EC 2.7.4.8
   ATP + dGMP + 0.0112511 prot_pool → ADP + dGDP  (cytosol)
   Genes: Cgl1606

89. nucleoside-diphosphate kinase (ATP:dGDP), EC 2.7.4.6
   ATP + dGDP + 0.00788702 prot_pool → ADP + dGTP  (cytosol)
   Genes: Cgl2370

90. nucleoside-diphosphate kinase (ATP:dGDP) (reversible), EC 2.7.4.6
   ADP + dGTP + 0.00788702 prot_pool → ATP + dGDP  (cytosol)
   Genes: Cgl2370

91. Nucleoside triphosphate pyrophosphorylase (dgtp), EC 3.6.1.19
   dGTP + H2O + 2.04831 prot_pool → dGMP + H+ + Diphosphate  (cytosol)
   Genes: Cgl2500

92. 5'-nucleotidase (dGMP), EC 3.1.3.5
   dGMP + H2O + 0.0265258 prot_pool → Deoxyguanosine + Phosphate  (cytosol)
   Genes: Cgl0328

93. Nucleoside triphosphate tripolyhydrolase, EC 3.1.5.1
   dGTP + H2O + 0.00320493 prot_pool → Deoxyguanosine + Inorganic triphosphate  (cytosol)
   Genes: Cgl2273

94. ribonucleoside-diphosphate reductase (GDP) (glutaredoxin)
   GDP + glutaredoxin (reduced) + 3.4609 prot_pool → dGDP + glutaredoxin (oxidized) + H2O  (cytosol)
   Genes: Cgl2530

95. ribonucleoside-diphosphate reductase (UDP), EC 1.17.4.1
   Reduced thioredoxin + UDP + 5.09978 prot_pool → dUDP + H2O + Oxidized thioredoxin  (cytosol)
   Genes: Cgl2525 and Cgl2530

96. ribonucleoside-diphosphate reductase (UDP) (glutaredoxin)
   glutaredoxin (reduced) + UDP + 3.4609 prot_pool → dUDP + glutaredoxin (oxidized) + H2O  (cytosol)
   Genes: Cgl2530

97. ribonucleoside-triphosphate reductase (GTP) (flavodoxin)
   flavodoxin (reduced) - obsolete + GTP + 0.97596 prot_pool → dGTP + flavodoxin (oxidized) - obsolete + H2O  (cytosol)
   Genes: Cgl0205

98. UMP kinase (reversible), EC 2.7.4.22
   ADP + UDP + 0.080041 prot_pool → ATP + UMP  (cytosol)
   Genes: Cgl2024

99. nicotinate-nucleotide adenylyltransferase, EC 2.7.7.18
   ATP + H+ + Nicotinate D-ribonucleotide + 1.24146 prot_pool → Deamino-NAD+ + Diphosphate  (cytosol)
   Genes: Cgl2352

100. nicotinate-nucleotide adenylyltransferase (reversible), EC 2.7.7.18
   Deamino-NAD+ + Diphosphate + 1.24146 prot_pool → ATP + H+ + Nicotinate D-ribonucleotide  (cytosol)
   Genes: Cgl2352

Subsystem: Nucleotide Salvage Pathway